One subsystem of Mycoplasma_SEED_model (Waschina/gapseqEval), a genome-scale metabolic model of an organism or community that the file does not name: 16 reactions and 1 gene.
The model file names no subsystems; reactions are grouped by the subsystem or pathway that their identifiers have in BiGG, VMH, KEGG or MetaCyc, so a group may be only a fragment of its pathway.

- CTP + KDO -> PPi + H+ + CMP-KDO in the cytosol_0. CTP:3-deoxy-D-manno-octulosonate cytidylyltransferase (EC 2.7.7.38), encoded by 6666666.524363.peg.1001.
- Lipid IV(A) + CMP-KDO -> KDO-lipid IV(A) + H+ + CMP in the cytosol_0. CMP 3 deoxy D manno oct 2 ulosonate lipid IVA 3 deoxy D manno oct 2 ulosonate transferase (EC 2.4.99.12), encoded by unknown gene.
- CMP-KDO + KDO-lipid IV(A) -> kdo2-lipid iva + H+ + CMP in the cytosol_0. CMP 3 deoxy D manno oct 2 ulosonate KDO lipid IVA 3 deoxy D manno oct 2 ulosonate transferase (EC 2.4.99.13), encoded by unknown gene.
- Dodecanoyl-ACP + kdo2-lipid iva -> ACP + Lauroyl-KDO2-lipid IV(A) in the cytosol_0. Endotoxin Synthesis (lauroyl transferase) (EC 2.3.1.-, 2.3.1.241), encoded by unknown gene.
- Lauroyl-KDO2-lipid IV(A) + Myristoyl-ACP -> ACP + kdo2-lipid a in the cytosol_0. Endotoxin Synthesis (myristoyl transferase) (EC 2.3.1.-), encoded by unknown gene.
- Sedoheptulose7-phosphate -> D-Glycero-D-manno-heptose7-phosphate in the cytosol_0. D glycero beta D manno heptose 7 phosphate aldose ketose isomerase (EC 5.3.1.28), encoded by unknown gene.
- ATP + D-Glycero-D-manno-heptose7-phosphate -> H+ + ADP + D-Glycero-D-manno-heptose1-7-bisphosphate in the cytosol_0. ATP D glycero beta D manno heptose 7 phosphate 1 phosphotransferase (EC 2.7.1.167), encoded by unknown gene.
- D-Glycero-D-manno-heptose1-7-bisphosphate + H2O -> Phosphate + D-Glycero-D-manno-heptose1-phosphate in the cytosol_0. D glycero beta D manno heptose 1 7 bisphosphate 7 phosphohydrolase (EC 3.1.3.82), encoded by unknown gene.
- ATP + D-Glycero-D-manno-heptose1-phosphate -> PPi + ADP-D-glycero-D-manno-heptose in the cytosol_0. ATP D glycero beta D manno heptose 1 phosphate adenylyltransferase (EC 2.7.7.70), encoded by unknown gene.
- ADP-D-glycero-D-manno-heptose -> ADP-L-glycero-D-manno-heptose in the cytosol_0. ADP-D-glycero-D-manno-heptose 6-epimerase (EC 5.1.3.20), encoded by unknown gene.
- H+ + HMA + UDP-N-acetylglucosamine -> UDP-3-O-(beta-hydroxymyristoyl)-N-acetylglucosamine + ACP in the cytosol_0. 3 Hydroxytetradecanoly acyl carrier protein UDP N acetyl glucosamine 3 O 3 hydroxytetradecanoyltransferase (EC 2.3.1.129), encoded by unknown gene.
- H2O + UDP-3-O-(beta-hydroxymyristoyl)-N-acetylglucosamine -> UDP-3-O-(beta-hydroxymyristoyl)-D-glucosamine + Acetate in the cytosol_0. UDP 3 O 3R 3 hydroxymyristoyl N acetylglucosamine amidohydrolase (EC 3.5.1.108), encoded by unknown gene.
- UDP-3-O-(beta-hydroxymyristoyl)-D-glucosamine + HMA -> ACP + UDP-2,3-bis(3-hydroxytetradecanoyl)glucosamine in the cytosol_0. 3R 3 hydroxymyristoyl acyl carrier protein UDP 3 O 3R 3 hydroxymyristoyl alpha D glucosamine N acetyltransferase (EC 2.3.1.191), encoded by unknown gene.
- UDP-2,3-bis(3-hydroxytetradecanoyl)glucosamine + H2O -> UMP + 2 H+ + Lipid X in the cytosol_0. UDP 2 3 bis3R 3 hydroxymyristoyl alpha D glucosamine 2 3 bis3R 3 hydroxymyristoyl beta D glucosaminyl 1 phosphate phosphohydrolase (EC 3.6.1.54), encoded by unknown gene.
- Lipid X + UDP-2,3-bis(3-hydroxytetradecanoyl)glucosamine -> Lipid A disaccharide + UDP in the cytosol_0. UDP 2 3 bis3 hydroxytetradecanoylglucosamine 2 3 bis 3 hydroxytetradecanoyl alpha D glucosaminyl 1 phosphate 2 3 bis3 hydroxytetradecanoyl glucosaminyltransferase (EC 2.4.1.182), encoded by unknown gene.
- ATP + Lipid A disaccharide -> Lipid IV(A) + H+ + ADP in the cytosol_0. ATP 2 3 2 3 tetrakis3 hydroxytetradecanoyl D glucosaminyl beta D 1 6 glucosaminyl alpha phosphate 4 O phosphotransferase (EC 2.7.1.130), encoded by unknown gene.

Subsystem: Lipopolysaccharide biosynthesis